L-isoleucine degradation II in an organism or community that the file does not name
Subsystem of bin_055 (David-Lee86/min-com-choc), a genome-scale metabolic model of an organism or community that the file does not name. It holds 3 reactions and 6 genes.

- L-isoleucine + 2-oxoglutarate -> L-glutamate + (3S)-3-methyl-2-oxopentanoate in the cytosol. L-Isoleucine:2-oxoglutarate aminotransferase, encoded by bin_055_contig42_9579_10607_+.
- H+ + (3S)-3-methyl-2-oxopentanoate -> 2-methylbutanal + CO2 in the cytosol. branched-chain-2-oxoacid decarboxylase, encoded by (bin_055_contig25_227960_229240_-) or (bin_055_contig25_229237_229650_-).
- H+ + 2-methylbutanal + NADH -> 2-methylbutanol + NAD+ in the cytosol. RXN-7694, encoded by (bin_055_contig16_102652_103590_-) or (bin_055_contig42_42405_43433_+) or (bin_055_contig4_244320_245384_-).